ModelinRefCondition_biliverd (SystemsBioinformatics/cbmpy): Alternate Carbon Metabolism
Organism: an organism or community that the file does not name
19 reactions.
The model file names no subsystems; reactions are grouped by the subsystem or pathway that their identifiers have in BiGG, VMH, KEGG or MetaCyc, so a group may be only a fragment of its pathway.

- alpha-D-Galactose 1-phosphate + UDPglucose <-> UDPgalactose + D-Glucose 1-phosphate in the cytosol. UDPglucose--hexose-1-phosphate uridylyltransferase (EC 2.7.7.12), no gene assigned.
- D-Glucose 1-phosphate <-> D-Glucose 6-phosphate in the cytosol. phosphoglucomutase (EC 5.4.2.2, 5.4.2.5, 5.4.2.8), no gene assigned.
- UDPglucose <-> UDPgalactose in the cytosol. UDPglucose 4-epimerase (EC 5.1.3.2), no gene assigned.
- H+ + NADH + L-Lactaldehyde <-> NAD+ + (S)-Propane-1,2-diol in the cytosol. lacaldehyde reductase (S-propane-1,2-diol forming) (EC 1.1.1.77), no gene assigned.
- ATP + D-Fructose -> ADP + H+ + D-Fructose 6-phosphate in the cytosol. D-fructokinase // D-fructose(D-mannose)kinase // fructokinase // fructokinase (phosphorylating) (EC 2.7.1.1, 2.7.1.4), no gene assigned.
- D-Mannose 6-phosphate <-> D-Fructose 6-phosphate in the cytosol. mannose-6-phosphate isomerase (EC 5.3.1.8), no gene assigned.
- alpha-D-Ribose 1-phosphate <-> alpha-D-Ribose 5-phosphate in the cytosol. phosphopentomutase (EC 5.4.2, 5.4.2.2, 5.4.2.7), no gene assigned.
- H2O + 2-Phosphoglycolate -> Phosphate + Glycolate in the cytosol. Phosphoglycolate phosphatase (EC 3.1.3.18), no gene assigned.
- D-Mannose 1-phosphate <-> D-Mannose 6-phosphate in the cytosol. phosphomannomutase (EC 5.4.2.8), no gene assigned.
- ATP + Deoxyribose -> ADP + H+ + 2-Deoxy-D-ribose 5-phosphate in the cytosol. Deoxyribokinase (EC 2.7.1.15), no gene assigned.
- 2-Deoxy-D-ribose 5-phosphate -> Acetaldehyde + Glyceraldehyde 3-phosphate in the cytosol. deoxyribose-phosphate aldolase (EC 4.1.2.4), no gene assigned.
- H+ + NADH + D-Glyceraldehyde <-> NAD+ + Glycerol in the cytosol. alcohol dehydrogenase (glycerol) (EC 1.1.1.21, 1.1.1.72), no gene assigned.
- NAD+ + Glycerol -> H+ + NADH + Dihydroxyacetone in the cytosol. Glycerol dehydrogenase (EC 1.1.1.6), no gene assigned.
- ATP + Glycerol -> ADP + H+ + Glycerol 3-phosphate in the cytosol. glycerol kinase (EC 2.7.1.30), no gene assigned.
- NAD+ + Glycerol 3-phosphate <-> H+ + NADH + Dihydroxyacetone phosphate in the cytosol. glycerol-3-phosphate dehydrogenase (NAD) (EC 1.1.1.94), no gene assigned.
- ATP + D-Tagatose 6-phosphate -> ADP + H+ + D-Tagatose 1,6-biphosphate in the cytosol. Phosphofructokinase (2) (EC 2.7.1.11, 2.7.1.144, 2.7.1.56), no gene assigned.
- H2O + Cytidine -> Cytosine + D-Ribose in the cytosol. Cytidine hydrolase (EC 3.2.2.3, 3.2.2.8), no gene assigned.
- ATP + D-Ribose -> ADP + H+ + alpha-D-Ribose 5-phosphate in the cytosol. ribokinase (EC 2.7.1.15), no gene assigned.
- H+ + NADH + 2-Hydroxy-3-oxopropanoate <-> NAD+ + (R)-Glycerate in the cytosol. tartronate semialdehyde reductase (EC 1.1.1, 1.1.1.60), no gene assigned.